Carbapenem biosynthesis - Stutzerimonas stutzeri DSM 4166
KEGG pathway psr00332
Organism: Stutzerimonas stutzeri DSM 4166 (Prokaryotes > Bacteria > other Gammaproteobacteria > Stutzerimonas)
Projected from a reference pathway through KEGG orthologs, so not all of it need apply to this organism.
Class: Metabolism > Biosynthesis of other secondary metabolites

Reactions
- L-Glutamate => L-Glutamyl 5-phosphate. ATP + L-Glutamate <=> ADP + L-Glutamyl 5-phosphate (R00239, EC 2.7.2.11). Catalysed by glutamate 5-kinase: proB (PSTAA_0924).
- L-Glutamyl 5-phosphate => L-Glutamate 5-semialdehyde. L-Glutamate 5-semialdehyde + Orthophosphate + NADP+ <=> L-Glutamyl 5-phosphate + NADPH + H+ (R03313, EC 1.2.1.41). Catalysed by glutamate-5-semialdehyde dehydrogenase: proA (PSTAA_3868).
